Glycine, serine and threonine metabolism in Campylobacter jejuni subsp. jejuni serotype HS21 (strain M1 / 99/308)
Subsystem of Path2Models BMID000000142198, a genome-scale metabolic model of Campylobacter jejuni subsp. jejuni serotype HS21 (strain M1 / 99/308). It holds 18 reactions and 16 genes.
The model assigns no subsystems; reactions are grouped by the KEGG pathway of their KEGG reaction, so a group may be only a fragment of its pathway. Arrows are two-way because the pipeline did not curate directions.

1. ATP:L-aspartate 4-phosphotransferase (MNXR861_i), EC 2.7.2.4
   ATP + L-aspartate(1-) <-> 4-phosphonato-L-aspartic acid(2-) + ADP  (intracellular)
   Genes: CJM1_0559

2. L-Aspartate-4-semialdehyde:NADP+ oxidoreductase (phosphorylating) (MNXR832_i), EC 1.2.1.11
   H(+) + 4-phosphonato-L-aspartic acid(2-) + NADPH <-> L-aspartate 4-semialdehyde + NADP(+) + phosphate  (intracellular)
   Genes: CJM1_0997

3. L-Homoserine:NAD+ oxidoreductase (MNXR3044_i), EC 1.1.1.3
   H(+) + NADH(2-) + L-aspartate 4-semialdehyde <-> L-homoserine zwitterion + NAD(+)  (intracellular)
   Genes: CJM1_0152

4. ATP:L-homoserine O-phosphotransferase (MNXR3047_i), EC 2.7.1.39
   H(+) + O-phosphonato-L-homoserine(2-) + ADP <-> ATP + L-homoserine zwitterion  (intracellular)
   Genes: CJM1_0133

5. L-homoserine:NADP+ oxidoreductase (MNXR3045_i), EC 1.1.1.3
   H(+) + L-aspartate 4-semialdehyde + NADPH <-> L-homoserine zwitterion + NADP(+)  (intracellular)
   Genes: CJM1_0152

6. 3-Phospho-D-glycerate:NAD+ 2-oxidoreductase (MNXR4184_i), EC 1.1.1.95
   H(+) + NADH(2-) + 3-phospho-hydroxypyruvate <-> 3-phospho-D-glycerate + NAD(+)  (intracellular)
   Genes: CJM1_0857

7. 2-Phospho-D-glycerate 2,3-phosphomutase (MNXR4195_i), EC 5.4.2.1, 5.4.2.4
   3-phospho-D-glycerate <-> 2-phospho-D-glycerate  (intracellular)
   Genes: CJM1_0418

8. 3-Phosphoserine:2-oxoglutarate aminotransferase (MNXR32268_i), EC 2.6.1.52
   2-oxoglutarate + O-phospho-L-serine <-> 3-phospho-hydroxypyruvate + L-glutamate  (intracellular)
   Genes: CJM1_0306

9. O-phospho-L-serine phosphohydrolase (MNXR4486_i), EC 3.1.3.2, 3.1.3.26, 3.1.3.3, 3.1.3.8
   H2O + O-phospho-L-serine <-> L-serine + phosphate  (intracellular)
   Genes: CJM1_0265

10. 5,10-Methylenetetrahydrofolate:glycine hydroxymethyltransferase (MNXR2619_i), EC 2.1.2.1
   (6R)-5,10-methylenetetrahydrofolate + H2O + glycine <-> L-serine + (6S)-5,6,7,8-tetrahydrofolate  (intracellular)
   Genes: CJM1_0380

11. L-serine ammonia-lyase (MNXR4812_i), EC 4.2.1.13, 4.3.1.15, 4.3.1.17, 4.3.1.19
   NH4(+) + pyruvate <-> L-serine  (intracellular)
   Genes: CJM1_1565 or CJM1_0801

12. CDP-diacylglycerol:L-serine 3-phosphatidyltransferase (MNXR58187_i), EC 2.7.8.8
   H(+) + CMP + 3-sn-phosphatidyl-L-serine <-> a CDP-diacylglycerol + L-serine  (intracellular)
   Genes: CJM1_1091

13. L-serine hydro-lyase [adding 1-C-(indol-3-yl)glycerol 3-phosphate; L-tryptophan and glyceraldehyde-3-phosphate-forming] (MNXR5139_i), EC 4.2.1.20
   H2O + D-glyceraldehyde 3-phosphate + L-tryptophan zwitterion <-> L-serine + (1S,2R)-1-C-(indol-3-yl)glycerol 3-phosphate(2-)  (intracellular)
   Genes: CJM1_0327 or CJM1_0328

14. L-Serine:glyoxylate aminotransferase (MNXR5465_i), EC 2.6.1.45
   L-serine + glyoxylate <-> glycine + 3-hydroxypyruvate  (intracellular)
   Genes: CJM1_0380

15. S-aminomethyldihydrolipoylprotein:(6S)-tetrahydrofolate aminomethyltransferase (ammonia-forming) (MNXR55550_i), EC 2.1.2.10
   NH4(+) + dihydrolipoylprotein + (6R)-5,10-methylenetetrahydrofolate <-> (6S)-5,6,7,8-tetrahydrofolate + S(8)-aminomethyldihydrolipoylprotein  (intracellular)
   Genes: CJM1_0380

16. L-threonine ammonia-lyase (2-oxobutanoate-forming) (MNXR5058_i), EC 4.3.1.19
   NH4(+) + 2-oxobutanoate <-> L-threonine zwitterion  (intracellular)
   Genes: CJM1_0801

17. O-phospho-L-homoserine phosphate-lyase (adding water;L-threonine-forming) (MNXR5064_i), EC 4.2.3.1, 4.2.99.2
   O-phosphonato-L-homoserine(2-) + H2O <-> L-threonine zwitterion + phosphate  (intracellular)
   Genes: CJM1_0789

18. Trimethylaminoacetate:L-homosysteine S-methyltransferase (MNXR949_i), EC 2.1.1.5
   homocysteine zwitterion + betaine <-> N,N-dimethylglycine zwitterion + L-methionine zwitterion  (intracellular)
   Genes: CJM1_1183

Genes: CJM1_0418, CJM1_0857, CJM1_0559, CJM1_0306, CJM1_0265, CJM1_0380, CJM1_0801, CJM1_0789, CJM1_0997, CJM1_1565, CJM1_0133, CJM1_0152, CJM1_1091, CJM1_0327, CJM1_0328, CJM1_1183